SRR9220358.asm1 (Gibbons-Lab/2021_microbiome_course_data): Nucleotide Metabolism
Organism: an organism or community that the file does not name
48 reactions and 20 genes.
The model file names no subsystems; reactions are grouped by the subsystem or pathway that their identifiers have in BiGG, VMH, KEGG or MetaCyc, so a group may be only a fragment of its pathway.

1. Adenylate kinase (Inorganic triphosphate), EC 2.7.4.3
   AMP + Inorganic triphosphate <=> ADP + Diphosphate  (cytosol)
   Genes: k141_69_30

2. Adenylate kinase (Inorganic triphosphate)
   AMP + Inorganic triphosphate <=> ADP + Diphosphate  (cytosol)
   Genes: k141_69_30

3. ADPribose diphosphatase
   ADPribose + H2O => AMP + Alpha-D-Ribose 5-phosphate + 2 H+  (cytosol)
   Genes: k141_20_130

4. NCAIR synthetase and NCAIR mutase
   5-amino-1-(5-phospho-D-ribosyl)imidazole + ATP + Bicarbonate => 5-amino-1-(5-phospho-D-ribosyl)imidazole-4-carboxylate + ADP + H+ + Phosphate  (cytosol)
   Genes: k141_36_20 and k141_36_21

5. ATP pyridoxal 5'-phosphotransferase
   ATP + Pyridoxamine => ADP + Pyridoxamine 5'-phosphate + H+  (cytosol)
   Genes: k141_64_130

6. Carbamate kinase
   ATP + CO2 + Ammonium => ADP + Carbamoyl phosphate + 2 H+  (cytosol)
   Genes: k141_68_94

7. Aspartate carbamoyltransferase
   L-Aspartate + Carbamoyl phosphate => N-Carbamoyl-L-aspartate + H+ + Phosphate  (cytosol)
   Genes: k141_117_6

8. DTTP cytidine 5'-phosphotransferase
   Cytidine + DTTP <=> CMP + DTDP + H+  (cytosol)
   Genes: k141_64_160

9. CTP synthase  NH3, EC 6.3.4.2
   ATP + Ammonium + UTP => ADP + CTP + 2 H+ + Phosphate  (cytosol)
   Genes: k141_68_195

10. Cytidine kinase (ATP)
   ATP + Cytidine => ADP + CMP + H+  (cytosol)
   Genes: k141_64_160

11. Cytidine kinase (GTP)
   Cytidine + GTP => CMP + GDP + H+  (cytosol)
   Genes: k141_64_160

12. Cytidylate kinase (dCMP,dGTP)
   Cytidine + DGTP <=> CMP + DGDP + H+  (cytosol)
   Genes: k141_64_160

13. DATP cytidine 5'-phosphotransferase
   Cytidine + DATP => CMP + DADP + H+  (cytosol)
   Genes: k141_64_160

14. DATP uridine 5'-phosphotransferase
   DATP + Uridine => DADP + UMP + H+  (cytosol)
   Genes: k141_64_160

15. DCTP cytidine 5'-phosphotransferase
   Cytidine + DCTP => CMP + DCDP + H+  (cytosol)
   Genes: k141_64_160

16. DGTP uridine 5'-phosphotransferase
   DGTP + Uridine => DGDP + UMP + H+  (cytosol)
   Genes: k141_64_160

17. Dihydoorotic acid dehydrogenase NAD
   (S)-Dihydroorotate + NAD+ => H+ + NADH + Orotate  (cytosol)
   Genes: k141_76_606

18. Deoxyribokinase
   ATP + Deoxyribose => 2-Deoxy-D-ribose 5-phosphate + ADP + H+  (cytosol)
   Genes: k141_28_217

19. DTTP uridine 5'-phosphotransferase
   DTTP + Uridine => DTDP + UMP + H+  (cytosol)
   Genes: k141_64_160

20. DUTP cytidine 5'-phosphotransferase
   Cytidine + DUTP => CMP + DUDP + H+  (cytosol)
   Genes: k141_64_160

21. DUTP diphosphatase
   DUTP + H2O => DUMP + Diphosphate + H+  (cytosol)
   Genes: k141_28_100

22. 5'-nucleotidase (dUMP)
   DUMP + H2O => Deoxyuridine + Phosphate  (cytosol)
   Genes: k141_52_88

23. Deoxyuridine phosphorylase
   Deoxyuridine + Phosphate <=> 2-Deoxy-D-ribose 1-phosphate + Uracil  (cytosol)
   Genes: k141_62_133 or k141_62_135

24. Purine-nucleoside phosphorylase (Deoxyadenosine)
   Deoxyadenosine + Phosphate <=> 2-Deoxy-D-ribose 1-phosphate + Adenine  (cytosol)
   Genes: k141_62_133

25. Purine-nucleoside phosphorylase (Deoxyguanosine)
   Deoxyguanosine + Phosphate <=> 2-Deoxy-D-ribose 1-phosphate + Guanine  (cytosol)
   Genes: k141_62_133

26. Purine-nucleoside phosphorylase (Deoxyinosine)
   Deoxyinosine + Phosphate <=> 2-Deoxy-D-ribose 1-phosphate + Hypoxanthine  (cytosol)
   Genes: k141_62_133

27. Purine-nucleoside phosphorylase (Inosine)
   Inosine + Phosphate <=> Hypoxanthine + Alpha-D-Ribose 1-phosphate  (cytosol)
   Genes: k141_62_133

28. Purine-nucleoside phosphorylase (Adenosine)
   Adenosine + Phosphate <=> Adenine + Alpha-D-Ribose 1-phosphate  (cytosol)
   Genes: k141_62_133

29. Purine-nucleoside phosphorylase (Xanthosine)
   Phosphate + Xanthosine <=> Alpha-D-Ribose 1-phosphate + Xanthine  (cytosol)
   Genes: k141_62_133

30. Pyrimidine-nucleoside phosphorylase (cytosine)
   Cytidine + Phosphate <=> Cytosine + Alpha-D-Ribose 1-phosphate  (cytosol)
   Genes: k141_62_135

31. DUTP uridine 5'-phosphotransferase
   DUTP + Uridine => DUDP + UMP + H+  (cytosol)
   Genes: k141_64_160

32. Glutamyl-tRNA synthetase
   ATP + L-Glutamate + TRNA (Glu) => AMP + L-Glutamyl-tRNA(Glu) + Diphosphate  (cytosol)
   Genes: k141_53_155

33. 5-Methylcytosine aminohydrolase, EC 3.5.4.1
   5-Methylcytosine + H2O + H+ => Ammonium + Thymine  (cytosol)
   Genes: k141_53_287 or k141_69_151

34. Nucleoside triphosphate pyrophosphorylase (ditp)
   DITP(4-) + H2O => DIMP C10H12N4O7P + Diphosphate + H+  (cytosol)
   Genes: k141_68_15

35. Nucleoside triphosphate pyrophosphorylase (xtp)
   H2O + XTP => Diphosphate + Xanthosine 5'-phosphate + H+  (cytosol)
   Genes: k141_68_15

36. Nucleoside triphosphate pyrophosphorylase (dgtp)
   DGTP + H2O => DGMP + Diphosphate + H+  (cytosol)
   Genes: k141_68_15

37. Nucleoside triphosphate pyrophosphorylase (gtp)
   GTP + H2O => GMP + Diphosphate + H+  (cytosol)
   Genes: k141_68_15

38. Nucleoside triphosphate pyrophosphorylase (utp)
   H2O + UTP => Diphosphate + UMP + H+  (cytosol)
   Genes: k141_68_15

39. Nucleoside triphosphate pyrophosphorylase (itp)
   H2O + ITP => IMP + Diphosphate + H+  (cytosol)
   Genes: k141_68_15

40. Purine-nucleoside phosphorylase (Guanosine)
   Guanosine + Phosphate => Guanine + Alpha-D-Ribose 1-phosphate  (cytosol)
   Genes: k141_62_133

41. Pyrimidine-nucleoside phosphorylase (uracil)
   Phosphate + Uridine => Alpha-D-Ribose 1-phosphate + Uracil  (cytosol)
   Genes: k141_62_135

42. UTP cytidine 5'-phosphotransferase
   Cytidine + UTP => CMP + UDP + H+  (cytosol)
   Genes: k141_64_160

43. DCTP uridine 5'-phosphotransferase
   DCTP + Uridine => DCDP + UMP + H+  (cytosol)
   Genes: k141_64_160

44. UTP uridine 5'-phosphotransferase
   Uridine + UTP => UDP + UMP + H+  (cytosol)
   Genes: k141_64_160

45. Uridine kinase (ATP:Uridine)
   ATP + Uridine => ADP + UMP + H+  (cytosol)
   Genes: k141_64_160

46. Uridine kinase (GTP:Uridine)
   GTP + Uridine => GDP + UMP + H+  (cytosol)
   Genes: k141_64_160

47. Uridine kinase (ITP:Uridine)
   ITP + Uridine => IDP + UMP + H+  (cytosol)
   Genes: k141_64_160

48. ITP cytidine 5'-phosphotransferase
   Cytidine + ITP => CMP + IDP + H+  (cytosol)
   Genes: k141_76_691